Cardiolipin Biosynthesis CL(i-12:0/14:0/18:0/23:0) (SMP0675761)

Organism: Rattus norvegicus
Category: Metabolite Pathway / Metabolic
Propagated by homology from SMP0230988

Summary
Cardiolipin (CL) is an important component of the inner mitochondrial membrane where it constitutes about 20% of the total lipid composition. It is essential for the optimal function of numerous enzymes that are involved in mitochondrial energy metabolism (Wikipedia). Cardiolipin biosynthesis occurs mainly in the mitochondria, but there also exists an alternative synthesis route for CDP-diacylglycerol that takes place in the endoplasmic reticulum. This second route may supplement this pathway. All membrane-localized enzymes are coloured dark green in the image. First, dihydroxyacetone phosphate (or glycerone phosphate) from glycolysis is used by the cytosolic enzyme glycerol-3-phosphate dehydrogenase [NAD(+)] to synthesize sn-glycerol 3-phosphate. Second, the mitochondrial outer membrane enzyme glycerol-3-phosphate acyltransferase esterifies an acyl-group to the sn-1 position of sn-glycerol 3-phosphate to form 1-acyl-sn-glycerol 3-phosphate (lysophosphatidic acid or LPA). Third, the enzyme 1-acyl-sn-glycerol-3-phosphate acyltransferase converts LPA into phosphatidic acid (PA or 1,2-diacyl-sn-glycerol 3-phosphate) by esterifying an acyl-group to the sn-2 position of the glycerol backbone. PA is then transferred to the inner mitochondrial membrane to continue cardiolipin synthesis. Fourth, magnesium-dependent phosphatidate cytidylyltransferase catalyzes the conversion of PA into CDP-diacylglycerol. Fifth, CDP-diacylglycerol--glycerol-3-phosphate 3-phosphatidyltransferase synthesizes phosphatidylglycerophosphate (PGP). Sixth, phosphatidylglycerophosphatase and protein-tyrosine phosphatase dephosphorylates PGP to form phosphatidylglycerol (PG). Last, cardiolipin synthase catalyzes the synthesis of cardiolipin by transferring a phosphatidyl group from a second CDP-diacylglycerol to PG. It requires a divalent metal cation cofactor.

References
PMID 15057822, PMID 22673903, PMID 15489334, PMID 15632090